Miscellaneous in Helicobacter pylori NQ4044
Subsystem of AGORA2 Helicobacter pylori NQ4044, a genome-scale metabolic model of Helicobacter pylori NQ4044, version 2.01. It holds 11 reactions and 22 genes.
Reactions are grouped by the subsystem they have in other AGORA2 strains.

- Amide + H2O <-> R total + Ammonium in the cytoplasm. Amide hydrolase, encoded by AYS04_RS04740.
- 2,3-bisphosphonato-D-glycerate(5-) + ATP + H+ <-> ADP + Cyclic 2,3-bisphospho-D-glycerate + phosphate in the cytoplasm. cyclic 2,3-diphosphoglycerate synthase, encoded by AYS04_RS02655.
- L-arginine + Glyceraldehyde 3-phosphate <-> H+ + L-N2-(2-Carboxyethyl)arginine + phosphate in the cytoplasm. D-Glyceraldehyde 3-phosphate phosphatase, encoded by AYS04_RS04210 or WP_000346483.1.
- CO2 + H2O <-> H+ + Bicarbonate in the cytoplasm. Carboxylic Acid Dissociation (EC 4.2.1.1), encoded by AYS04_RS06575 or WP_001875137.1 or AYS04_RS00395 or WP_000643025.1 or WP_000650204.1.
- tRNA-Containing-N7-Methylguanine + S-Adenosyl-L-homocysteine + H+ <-> tRNA-Guanine + S-Adenosyl-L-methionine in the cytoplasm. S-Adenosyl-L-Methionine:tRNA Guanine N7-Methyltransferase; (EC 2.1.1.33), encoded by WP_000685001.1 or WP_001106937.1 or WP_025445816.1 or WP_000921580.1 or WP_000278710.1 or WP_000862775.1.
- N-Substituted-Aminoacyl-tRNA + H2O -> N-Substituted-Amino-Acid + tRNA in the cytoplasm. Aminoacyl-tRNA Aminoacylhydrolase (EC 3.1.1.29), encoded by AYS04_RS03440.
- 2-Hydroxymethylnaphthalene + NAD+ <-> 2-Naphthaldehyde + H+ + NADH in the cytoplasm. alcohol:NAD+ oxidoreductase, encoded by AYS04_RS02960.
- 1-Hydroxymethylnaphthalene + NAD+ <-> 1-Naphthaldehyde + H+ + NADH in the cytoplasm. alcohol:NAD+ oxidoreductase, encoded by AYS04_RS02960.
- Primary alcohol + NAD+ <-> Aldehyde + H+ + NADH in the cytoplasm. primary_alcohol:NAD+ oxidoreductase, encoded by AYS04_RS02960.
- Hydrogen peroxide + methanol -> formaldehyde + 2 H2O in the cytoplasm. Peroxidase (Multiple Substrates) (EC 1.11.1.21, 1.11.1.6, 1.11.1.7), encoded by WP_000719566.1 or WP_000247382.1 or AYS04_RS05515 or AYS04_RS02840 or WP_000961664.1.
- Secondary alcohol + NAD+ <-> H+ + Ketone + NADH in the cytoplasm. Secondary_alcohol:NAD+ oxidoreductase, encoded by AYS04_RS02960.